2015_07_29_model (marichards/methanococcus): Isoprenoid Biosynthesis; Archaeal Lipids
Organism: an organism or community that the file does not name
6 reactions and 4 genes.

- Acetyl-CoA + H2O + Acetoacetyl-CoA => H + CoA + HMG-CoA in the cytosol. (S)-3-Hydroxy-3-methylglutaryl-CoA acetoacetyl-CoA-lyase (EC 2.3.3.10, 4.1.3.5), encoded by mmp1211.
- 2 H + 2 NADPH + HMG-CoA => CoA + 2 NADP + Mevalonic_acid in the cytosol. (R)-Mevalonate:NADP+ oxidoreductase (CoA acylating) (EC 1.1.1.34), encoded by mmp0087.
- ATP + Mevalonic_acid <=> ADP + 5-phosphomevalonate in the cytosol. ATP:(R)-mevalonate 5-phosphotransferase (EC 2.7.1.36), encoded by mmp1335.
- ATP + 5-phosphomevalonate => ADP + 5-diphosphomevalonate in the cytosol. ATP:(R)-5-phosphomevalonate phosphotransferase (EC 2.7.4.2), encoded by mmp1335.
- ATP + 5-diphosphomevalonate => CO2 + Phosphate + ADP + Isopentenyldiphosphate in the cytosol. ATP:(R)-5-diphosphomevalonate carboxy-lyase (dehydrating) (EC 4.1.1.33), no gene assigned.
- Isopentenyldiphosphate <=> DMAPP in the cytosol. Isopentenyl-diphosphate delta3-delta2-isomerase (EC 5.3.3.2), encoded by mmp0043.